One subsystem of tyr_ana (SBRG/MetPath), a genome-scale metabolic model of Escherichia coli str. K-12 substr. MG1655: 16 reactions and 15 genes.

- (R)-2,3-Dihydroxy-3-methylbutanoate → 3-Methyl-2-oxobutanoate + H2O in the cytosol. Dihydroxy-acid dehydratase (2,3-dihydroxy-3-methylbutanoate) (EC 4.2.1.9), encoded by ilvD.
- 3-Methyl-2-oxobutanoate + Acetyl-CoA + H2O → 3-Carboxy-3-hydroxy-4-methylpentanoate + CoA + H+ in the cytosol. 2-isopropylmalate synthase (EC 2.3.3.13), encoded by leuA.
- 2-Isopropylmaleate + H2O ⇌ 3-Carboxy-3-hydroxy-4-methylpentanoate in the cytosol. 2-isopropylmalate hydratase (EC 4.2.1.33), encoded by leuD and leuC.
- 2-Oxoglutarate + L-Valine ⇌ 3-Methyl-2-oxobutanoate + L-Glutamate in the cytosol. Valine transaminase (EC 2.6.1.42, 2.6.1.6), encoded by ilvE.
- 3-Methyl-2-oxobutanoate + L-Alanine ⇌ Pyruvate + L-Valine in the cytosol. Valine-pyruvate aminotransferase (EC 2.6.1.66), encoded by avtA.
- 2-Oxobutanoate + H+ + Pyruvate → (S)-2-Aceto-2-hydroxybutanoate + CO2 in the cytosol. 2-aceto-2-hydroxybutanoate synthase (EC 2.2.1.6), encoded by (ilvN and ilvB) or (ilvI and ilvH).
- (S)-2-Aceto-2-hydroxybutanoate + H+ + NADPH ⇌ (R)-2,3-Dihydroxy-3-methylpentanoate + NADP+ in the cytosol. Ketol-acid reductoisomerase (2-Acetolactate) (EC 1.1.1.86), encoded by ilvC.
- (R)-2,3-Dihydroxy-3-methylpentanoate → (S)-3-Methyl-2-oxopentanoate + H2O in the cytosol. Dihydroxy-acid dehydratase (2,3-dihydroxy-3-methylpentanoate) (EC 4.2.1.9), encoded by ilvD.
- 2-Oxoglutarate + L-Isoleucine ⇌ (S)-3-Methyl-2-oxopentanoate + L-Glutamate in the cytosol. Isoleucine transaminase (EC 2.6.1.42), encoded by ilvE.
- 4-Methyl-2-oxopentanoate + L-Glutamate → 2-Oxoglutarate + L-Leucine in the cytosol. Leucine transaminase (irreversible) (EC 2.6.1.42, 2.6.1.6, 2.6.1.67), encoded by ilvE or tyrB.
- H+ + 2 Pyruvate → (S)-2-Acetolactate + CO2 in the cytosol. Acetolactate synthase (EC 2.2.1.6), encoded by (ilvN and ilvB) or (ilvI and ilvH).
- (R)-2,3-Dihydroxy-3-methylbutanoate + NADP+ ⇌ (S)-2-Acetolactate + H+ + NADPH in the cytosol. Ketol-acid reductoisomerase (2,3-dihydroxy-3-methylbutanoate) (EC 1.1.1.383, 1.1.1.86), encoded by ilvC.
- 3-Carboxy-2-hydroxy-4-methylpentanoate + NAD+ → 3-Carboxy-4-methyl-2-oxopentanoate + H+ + NADH in the cytosol. 3-isopropylmalate dehydrogenase (EC 1.1.1.85), encoded by leuB.
- 3-Carboxy-4-methyl-2-oxopentanoate + H+ → 4-Methyl-2-oxopentanoate + CO2 in the cytosol. 2-Oxo-4-methyl-3-carboxypentanoate decarboxylation (EC 1.1.1.85), spontaneous (no gene).
- 3-Carboxy-2-hydroxy-4-methylpentanoate ⇌ 2-Isopropylmaleate + H2O in the cytosol. 3-isopropylmalate dehydratase (EC 4.2.1.33), encoded by leuD and leuC.
- L-Threonine → 2-Oxobutanoate + Ammonium in the cytosol. L-threonine deaminase (EC 4.3.1.19), encoded by tdcB or ilvA.

Genes: ilvN, ilvB, ilvI, ilvH, ilvD, ilvE, leuB, leuD, leuC, leuA, ilvC, tyrB, tdcB, ilvA, avtA

Subsystem: Valine, Leucine, and Isoleucine Metabolism